Limonene and pinene degradation in Streptococcus anginosus
Subsystem of 1328.24 (emmamglass/Bacterial_Pathogens_GENRE_Database), a genome-scale metabolic model of Streptococcus anginosus. It holds 4 reactions and 1 gene.
The model file names no subsystems; reactions are grouped by the subsystem or pathway that their identifiers have in BiGG, VMH, KEGG or MetaCyc, so a group may be only a fragment of its pathway.
Identifiers like sans:DK43_02045 are KEGG genes, often of other species, which seem to stand in for this genome's matching genes.

- (4S,7R)-4-Isopropenyl-7-methyl-2-oxo-oxepanone + H2O → (3S)-6-Hydroxy-3-isopropenyl-heptanoate + H+ in the cytosol. 4-isopropenyl-7-methyloxepan-2-one lactonohydrolase (EC 3.1.1.83), encoded by sans:DK43_02045.
- (3S,6S)-6-Isopropenyl-3-methyl-2-oxo-oxepanone → (5S)-6-Hydroxy-5-isopropenyl-2-methylhexanoate in the cytosol. Monoterpene Epsilon-Lactone Hydrolase (EC 3.1.1.83), encoded by sans:DK43_02045.
- (4R,7R)-4-Isopropenyl-7-methyl-2-oxo-oxepanone → (3R)-6-Hydroxy-3-isopropenyl-heptanoate in the cytosol. Monoterpene Epsilon-Lactone Hydrolase (EC 3.1.1.83), encoded by sans:DK43_02045.
- (3S,6R)-6-Isopropenyl-3-methyl-2-oxo-oxepanone → (5R)-6-Hydroxy-5-isopropenyl-2-methylhexanoate in the cytosol. Isopropenylmethyloxepan-2-One Lactonohydrolase (EC 3.1.1.83), encoded by sans:DK43_02045.